# Fatty Acid Biosynthesis (SMP0429856)

Organism: Escherichia albertii KF1
Category: Metabolite Pathway / Metabolic
Propagated by homology from SMP0000919

## Summary
The fatty acid biosynthesis starts from acetyl-CoA reacting either with a holo-[acp] through a 3-oxoacyl-[acp] synthase 3 resulting in an acetyl-[acp] or react with hydrogen carbonate through an ATP driven acetyl-CoA carboxylase resulting in a malonyl-CoA. Malonyl-CoA reacts with a holo-acp] through a malonyl-CoA-ACP transacylase resulting in a malonyl-[acp]. This compound can react with a KASI protein resulting in an acetyl-[acp]. A malonyl-[acp] can also react with an acetyl-[acp] through KASI and KASII or with acetyl-CoA through a beta-ketoacyl-ACP synthase to produce an acetoacetyl-[acp]. An acetoacetyl-[acp] is also known as a 3-oxoacyl-[acp]. A 3-oxoacyl-[acp] is reduced through a NDPH mediated 3-oxoacyl-[acp] reductase resulting in a (3R)-3-hydroxyacyl-[acp] (R3 hydroxydecanoyl-[acp]) which can either join the fatty acid metabolism, be dehydrated by an 3R-hydroxymyristoyl-[acp] dehydratase to produce a trans-2-enoyl-[acp] or be dehydrated by a hydroxydecanoyl-[acp] to produce a trans-delta2 decenoyl-[acp]. Trans-2-enoyl-[acp] is reduced by a NADH driven enoyl-[acp] reductase resulting in a 2,3,4-saturated fatty acyl-[acp]. This product then reacts with malonyl-[acp] through KASI and KASII resulting in a holo-acyl carrier protein and a 3- oxoacyl-[acp]. Trans-delta2 decenoyl-[acp] reacts with a 3-hydroxydecanoyl-[acp] dehydrase producing a cis-delta 3-decenoyl-ACP. This product then reacts with KASI to produce a 3-oxo-cis-delta5-dodecenoyl-[acp], which in turn is reduced by a NADPH driven 3-oxoacyl-[acp] resulting in a 3R-hydroxy cis delta5-dodecenoyl-acp. This product is dehydrated by a (3R)-hydroxymyristoyl-[acp] dehydratase resulting in a trans-delta 3- cis-delta 5-dodecenoyl-[acp] which in turn is reduced by a NADH driven enoyl-[acp] reductase resulting in a cis-delta5-dodecenoyl-acp which becomes a metabolite of fatty acid metabolism